One subsystem of Path2Models BMID000000142678, a genome-scale metabolic model of Desulfovibrio hydrothermalis AM13 = DSM 14728: 1 reaction and 1 gene.
The model assigns no subsystems; reactions are grouped by the KEGG pathway of their KEGG reaction, so a group may be only a fragment of its pathway. Arrows are two-way because the pipeline did not curate directions.

reaction | equation | compartment | EC | gene rule | PMID
delta2-isopentenyl-diphosphate:tRNA isopentenyltransferase | Dimethylallyl diphosphate + polynucleotide <-> diphosphate(3-) + tRNA containing 6-isopentenyladenosine | intracellular | 2.5.1.75, 2.5.1.8 | DESAM_22549 | -

Subsystem: Zeatin biosynthesis